# Steroid degradation - Rhodococcus sp. WAY2
KEGG pathway rhwy00984
Organism: Rhodococcus sp. WAY2 (Prokaryotes > Bacteria > Actinomycetota > Rhodococcus)
Genes are placed on KEGG's reference pathway by orthology. The organism may not use every step.
Only part of this genome's gene assignments is listed here.
Class: Metabolism > Xenobiotics biodegradation and metabolism

[Reactions]
- Cholesterol => Cholest-4-en-3-one. Cholesterol + Oxygen <=> Cholest-4-en-3-one + Hydrogen peroxide (R01459, EC 1.1.3.6). Catalysed by cholesterol oxidase: GFS60_01795.
- 3,4-Dihydroxy-9,10-secoandrosta-1,3,5(10)-triene-9,17-dione => 3-Hydroxy-5,9,17-trioxo-4,5:9,10-disecoandrosta-1(10),2-dien-4-oate. 3,4-Dihydroxy-9,10-secoandrosta-1,3,5(10)-triene-9,17-dione + Oxygen <=> 3-Hydroxy-5,9,17-trioxo-4,5:9,10-disecoandrosta-1(10),2-dien-4-oate (R04597, EC 1.13.11.25). Catalysed by 3,4-dihydroxy-9,10-secoandrosta-1,3,5(10)-triene-9,17-dione 4,5-dioxygenase: bphC (GFS60_00125), bphC (GFS60_00257), bphC (GFS60_00870).
- 3-[(3aS,4S,5R,7aS)-5-Hydroxy-7a-methyl-1-oxooctahydro-1H-inden-4-yl]propanoyl-CoA => (2E)-3-[(3aS,4S,5R,7aS)-5-Hydroxy-7a-methyl-1-oxooctahydro-1H-inden-4-yl]prop-2-enoyl-CoA. 3-[(3aS,4S,5R,7aS)-5-Hydroxy-7a-methyl-1-oxooctahydro-1H-inden-4-yl]propanoyl-CoA + Acceptor <=> (2E)-3-[(3aS,4S,5R,7aS)-5-Hydroxy-7a-methyl-1-oxooctahydro-1H-inden-4-yl]prop-2-enoyl-CoA + Reduced acceptor (R13476, EC 1.3.99.-). Catalysed by 5OH-HIP-CoA dehydrogenase: fadE (GFS60_00892).
- 3-[(3aS,4S,5R,7aS)-5-Hydroxy-7a-methyl-1-oxooctahydro-1H-inden-4-yl]-3-oxopropanoyl-CoA => Acetyl-CoA + (3aS,4S,5R,7aS)-5-Hydroxy-7a-methyl-1-oxooctahydro-1H-indene-4-carboxyl-CoA. 3-[(3aS,4S,5R,7aS)-5-Hydroxy-7a-methyl-1-oxooctahydro-1H-inden-4-yl]-3-oxopropanoyl-CoA + CoA <=> (3aS,4S,5R,7aS)-5-Hydroxy-7a-methyl-1-oxooctahydro-1H-indene-4-carboxyl-CoA + Acetyl-CoA (R13479, EC 2.3.1.16). Catalysed by acetyl-CoA acyltransferase: fadA (GFS60_01008), fadA (GFS60_05950), GFS60_06096, GFS60_07068.
- 9-Carboxy-6-methyl-3,7-dioxononanoyl-CoA => Acetyl-CoA + 7-Carboxy-4-methyl-5-oxoheptanoyl-CoA. 9-Carboxy-6-methyl-3,7-dioxononanoyl-CoA + CoA <=> 7-Carboxy-4-methyl-5-oxoheptanoyl-CoA + Acetyl-CoA (R13483, EC 2.3.1.16). Catalysed by acetyl-CoA acyltransferase: fadA, GFS60_06096, GFS60_07068.
- (2E)-7-Carboxy-4-methyl-5-oxohept-2-enoyl-CoA => 7-Carboxy-3-hydroxy-4-methyl-5-oxoheptanoyl-CoA. (2E)-7-Carboxy-4-methyl-5-oxohept-2-enoyl-CoA + H2O <=> 7-Carboxy-3-hydroxy-4-methyl-5-oxoheptanoyl-CoA (R13485, EC 4.2.1.-). Catalysed by enoyl-CoA hydratase: GFS60_01078.
- Delta4-Dafachronic acid => (25S)-3-Oxocholest-4-en-26-oyl-CoA. ATP + Delta4-Dafachronic acid + CoA <=> AMP + Diphosphate + (25S)-3-Oxocholest-4-en-26-oyl-CoA (R10770, EC 6.2.1.42). Catalysed by 3-oxocholest-4-en-26-oate---CoA ligase: fadD (GFS60_01018).
- (25R)-3-Oxocholest-4-en-26-oate => (25R)-3-Oxocholest-4-en-26-oyl-CoA. (25R)-3-Oxocholest-4-en-26-oate + ATP + CoA <=> (25R)-3-Oxocholest-4-en-26-oyl-CoA + AMP + Diphosphate (R13461, EC 6.2.1.42). Catalysed by 3-oxocholest-4-en-26-oate---CoA ligase: fadD.
- 3,24-Dioxocholest-4-en-26-oyl-CoA => Propanoyl-CoA + 3-Oxochol-4-en-24-oyl-CoA. 3,24-Dioxocholest-4-en-26-oyl-CoA + CoA <=> 3-Oxochol-4-en-24-oyl-CoA + Propanoyl-CoA (R13467, EC 2.3.1.16). Catalysed by acetyl-CoA acyltransferase: fadA, GFS60_06096, GFS60_07068.
- 3,22-Dioxochol-4-en-24-oyl-CoA => Acetyl-CoA + 3-Oxopregnene-20-carboxyl-CoA. 3,22-Dioxochol-4-en-24-oyl-CoA + CoA <=> 3-Oxopregnene-20-carboxyl-CoA + Acetyl-CoA (R13471, EC 2.3.1.16). Catalysed by acetyl-CoA acyltransferase: fadA, GFS60_06096, GFS60_07068.
- 3-Oxo-4,17-pregnadiene-20-carboxyl-CoA => 17-Hydroxy-3-oxo-4-pregnene-20-carboxyl-CoA. 3-Oxo-4,17-pregnadiene-20-carboxyl-CoA + H2O <=> 17-Hydroxy-3-oxo-4-pregnene-20-carboxyl-CoA (R13473, EC 4.2.1.-). Catalysed by 3-oxo-4,17-pregnadiene-20-carboxyl-CoA hydratase beta subunit: GFS60_00247, GFS60_00819.
